One subsystem of The Consensus Genome-Scale Metabolic Model of Yeast (vttresearch/Comp2GPR), a genome-scale metabolic model of Saccharomyces cerevisiae S288C: 6 reactions and 3 genes.

1. H+ transport, mitochondrion-mitochondrial membrane
   H+ [mitochondrion] <=> H+ [mitochondrial membrane]
   MetaNetX MNXR100765

2. glycerol 3-phosphate transport, mitochondrion-mitochondrial membrane
   glycerol 3-phosphate [mitochondrion] <=> glycerol 3-phosphate [mitochondrial membrane]
   MetaNetX MNXR100308

3. CMP transport, mitochondrion-mitochondrial membrane
   CMP [mitochondrion] <=> CMP [mitochondrial membrane]
   Genes: RIM2 [YBR192W]
   MetaNetX MNXR96806

4. CTP transport, mitochondrion-mitochondrial membrane
   CTP [mitochondrion] <=> CTP [mitochondrial membrane]
   Genes: RIM2 [YBR192W]
   MetaNetX MNXR96946

5. phosphate transport, mitochondrion-mitochondrial membrane
   phosphate [mitochondrion] <=> phosphate [mitochondrial membrane]
   Genes: PIC2 [YER053C] or MIR1 [YJR077C]
   MetaNetX MNXR102871

6. diphosphate transport, mitochondrion-mitochondrial membrane
   diphosphate [mitochondrion] <=> diphosphate [mitochondrial membrane]
   MetaNetX MNXR103112

Genes: RIM2, PIC2, MIR1

Subsystem: Transport [m, mm]